One subsystem of Bacteroides ovatus ATCC 8483 (cgj-tang/MAMBO_MCMC_run), a genome-scale metabolic model of Bacteroides ovatus ATCC 8483: 64 reactions and 103 genes.
The model file names no subsystems; reactions are grouped by the subsystem or pathway that their identifiers have in BiGG, VMH, KEGG or MetaCyc, so a group may be only a fragment of its pathway.

1. DM atp(c)
   ATP + H2O -> ADP + H+ + phosphate  (cytosol)

2. DNA replication
   -> DNA replication  (cytosol)
   Genes: (0000000.0.peg.105 and 0000000.0.peg.120 and 0000000.0.peg.1230 and 0000000.0.peg.1416 and 0000000.0.peg.2091 and 0000000.0.peg.2221 and 0000000.0.peg.2615 and 0000000.0.peg.2695 and 0000000.0.peg.2857 and 0000000.0.peg.3113 and 0000000.0.peg.327 and 0000000.0.peg.3310 and 0000000.0.peg.332 and 0000000.0.peg.340 and 0000000.0.peg.3603 and 0000000.0.peg.3708 and 0000000.0.peg.4052 and 0000000.0.peg.697 and 0000000.0.peg.784) or (0000000.0.peg.120 and 0000000.0.peg.1230 and 0000000.0.peg.2091 and 0000000.0.peg.2221 and 0000000.0.peg.2615 and 0000000.0.peg.2695 and 0000000.0.peg.2857 and 0000000.0.peg.3113 and 0000000.0.peg.327 and 0000000.0.peg.3310 and 0000000.0.peg.332 and 0000000.0.peg.340 and 0000000.0.peg.3708 and 0000000.0.peg.4052 and 0000000.0.peg.697 and 0000000.0.peg.784)

3. Protein biosynthesis
   -> Protein biosynthesis  (cytosol)
   Genes: (0000000.0.peg.1087 and 0000000.0.peg.1349 and 0000000.0.peg.1356 and 0000000.0.peg.1362 and 0000000.0.peg.1363 and 0000000.0.peg.1364 and 0000000.0.peg.1454 and 0000000.0.peg.1637 and 0000000.0.peg.1639 and 0000000.0.peg.1640 and 0000000.0.peg.2090 and 0000000.0.peg.2168 and 0000000.0.peg.2385 and 0000000.0.peg.2473 and 0000000.0.peg.2675 and 0000000.0.peg.2676 and 0000000.0.peg.2677 and 0000000.0.peg.270 and 0000000.0.peg.2720 and 0000000.0.peg.28 and 0000000.0.peg.2980 and 0000000.0.peg.308 and 0000000.0.peg.3279 and 0000000.0.peg.357 and 0000000.0.peg.358 and 0000000.0.peg.369 and 0000000.0.peg.3696 and 0000000.0.peg.3764 and 0000000.0.peg.3789 and 0000000.0.peg.3911 and 0000000.0.peg.4082 and 0000000.0.peg.4345 and 0000000.0.peg.4346 and 0000000.0.peg.4347 and 0000000.0.peg.4398 and 0000000.0.peg.4636 and 0000000.0.peg.540 and 0000000.0.peg.641 and 0000000.0.peg.643 and 0000000.0.peg.644 and 0000000.0.peg.645 and 0000000.0.peg.646 and 0000000.0.peg.650 and 0000000.0.peg.651 and 0000000.0.peg.652 and 0000000.0.peg.653 and 0000000.0.peg.654 and 0000000.0.peg.655 and 0000000.0.peg.656 and 0000000.0.peg.657 and 0000000.0.peg.658 and 0000000.0.peg.659 and 0000000.0.peg.660 and 0000000.0.peg.661 and 0000000.0.peg.662 and 0000000.0.peg.663 and 0000000.0.peg.664 and 0000000.0.peg.665 and 0000000.0.peg.666 and 0000000.0.peg.667 and 0000000.0.peg.668 and 0000000.0.peg.669 and 0000000.0.peg.670 and 0000000.0.peg.672 and 0000000.0.peg.673 and 0000000.0.peg.678 and 0000000.0.peg.679 and 0000000.0.peg.680 and 0000000.0.peg.687 and 0000000.0.peg.693 and 0000000.0.peg.712 and 0000000.0.peg.787 and 0000000.0.peg.880) or (0000000.0.peg.1087 and 0000000.0.peg.1349 and 0000000.0.peg.1356 and 0000000.0.peg.1362 and 0000000.0.peg.1363 and 0000000.0.peg.1364 and 0000000.0.peg.1454 and 0000000.0.peg.1637 and 0000000.0.peg.1639 and 0000000.0.peg.1640 and 0000000.0.peg.2090 and 0000000.0.peg.2168 and 0000000.0.peg.2385 and 0000000.0.peg.2473 and 0000000.0.peg.2675 and 0000000.0.peg.2676 and 0000000.0.peg.2677 and 0000000.0.peg.270 and 0000000.0.peg.2720 and 0000000.0.peg.2980 and 0000000.0.peg.308 and 0000000.0.peg.3279 and 0000000.0.peg.357 and 0000000.0.peg.358 and 0000000.0.peg.369 and 0000000.0.peg.3696 and 0000000.0.peg.3764 and 0000000.0.peg.3789 and 0000000.0.peg.3818 and 0000000.0.peg.3911 and 0000000.0.peg.4082 and 0000000.0.peg.4345 and 0000000.0.peg.4346 and 0000000.0.peg.4347 and 0000000.0.peg.4398 and 0000000.0.peg.4636 and 0000000.0.peg.540 and 0000000.0.peg.641 and 0000000.0.peg.643 and 0000000.0.peg.644 and 0000000.0.peg.645 and 0000000.0.peg.646 and 0000000.0.peg.650 and 0000000.0.peg.651 and 0000000.0.peg.652 and 0000000.0.peg.653 and 0000000.0.peg.654 and 0000000.0.peg.655 and 0000000.0.peg.656 and 0000000.0.peg.657 and 0000000.0.peg.658 and 0000000.0.peg.659 and 0000000.0.peg.660 and 0000000.0.peg.661 and 0000000.0.peg.662 and 0000000.0.peg.663 and 0000000.0.peg.664 and 0000000.0.peg.665 and 0000000.0.peg.666 and 0000000.0.peg.667 and 0000000.0.peg.668 and 0000000.0.peg.669 and 0000000.0.peg.670 and 0000000.0.peg.672 and 0000000.0.peg.673 and 0000000.0.peg.678 and 0000000.0.peg.679 and 0000000.0.peg.680 and 0000000.0.peg.687 and 0000000.0.peg.693 and 0000000.0.peg.712 and 0000000.0.peg.787 and 0000000.0.peg.880) or (0000000.0.peg.1087 and 0000000.0.peg.1349 and 0000000.0.peg.1356 and 0000000.0.peg.1362 and 0000000.0.peg.1363 and 0000000.0.peg.1364 and 0000000.0.peg.1454 and 0000000.0.peg.1637 and 0000000.0.peg.1639 and 0000000.0.peg.1640 and 0000000.0.peg.2090 and 0000000.0.peg.2168 and 0000000.0.peg.2385 and 0000000.0.peg.2473 and 0000000.0.peg.2675 and 0000000.0.peg.2676 and 0000000.0.peg.2677 and 0000000.0.peg.270 and 0000000.0.peg.2720 and 0000000.0.peg.2980 and 0000000.0.peg.308 and 0000000.0.peg.3279 and 0000000.0.peg.357 and 0000000.0.peg.358 and 0000000.0.peg.369 and 0000000.0.peg.3696 and 0000000.0.peg.3764 and 0000000.0.peg.3789 and 0000000.0.peg.3911 and 0000000.0.peg.4082 and 0000000.0.peg.4345 and 0000000.0.peg.4346 and 0000000.0.peg.4347 and 0000000.0.peg.4398 and 0000000.0.peg.4636 and 0000000.0.peg.4664 and 0000000.0.peg.540 and 0000000.0.peg.641 and 0000000.0.peg.643 and 0000000.0.peg.644 and 0000000.0.peg.645 and 0000000.0.peg.646 and 0000000.0.peg.650 and 0000000.0.peg.651 and 0000000.0.peg.652 and 0000000.0.peg.653 and 0000000.0.peg.654 and 0000000.0.peg.655 and 0000000.0.peg.656 and 0000000.0.peg.657 and 0000000.0.peg.658 and 0000000.0.peg.659 and 0000000.0.peg.660 and 0000000.0.peg.661 and 0000000.0.peg.662 and 0000000.0.peg.663 and 0000000.0.peg.664 and 0000000.0.peg.665 and 0000000.0.peg.666 and 0000000.0.peg.667 and 0000000.0.peg.668 and 0000000.0.peg.669 and 0000000.0.peg.670 and 0000000.0.peg.672 and 0000000.0.peg.673 and 0000000.0.peg.678 and 0000000.0.peg.679 and 0000000.0.peg.680 and 0000000.0.peg.687 and 0000000.0.peg.693 and 0000000.0.peg.712 and 0000000.0.peg.787 and 0000000.0.peg.880) or (0000000.0.peg.1326 and 0000000.0.peg.1349 and 0000000.0.peg.1356 and 0000000.0.peg.1362 and 0000000.0.peg.1363 and 0000000.0.peg.1364 and 0000000.0.peg.1454 and 0000000.0.peg.1637 and 0000000.0.peg.1639 and 0000000.0.peg.1640 and 0000000.0.peg.2090 and 0000000.0.peg.2168 and 0000000.0.peg.2385 and 0000000.0.peg.2473 and 0000000.0.peg.2675 and 0000000.0.peg.2676 and 0000000.0.peg.2677 and 0000000.0.peg.270 and 0000000.0.peg.2720 and 0000000.0.peg.28 and 0000000.0.peg.2980 and 0000000.0.peg.308 and 0000000.0.peg.3279 and 0000000.0.peg.357 and 0000000.0.peg.358 and 0000000.0.peg.369 and 0000000.0.peg.3696 and 0000000.0.peg.3764 and 0000000.0.peg.3789 and 0000000.0.peg.3911 and 0000000.0.peg.4082 and 0000000.0.peg.4345 and 0000000.0.peg.4346 and 0000000.0.peg.4347 and 0000000.0.peg.4398 and 0000000.0.peg.4636 and 0000000.0.peg.540 and 0000000.0.peg.641 and 0000000.0.peg.643 and 0000000.0.peg.644 and 0000000.0.peg.645 and 0000000.0.peg.646 and 0000000.0.peg.650 and 0000000.0.peg.651 and 0000000.0.peg.652 and 0000000.0.peg.653 and 0000000.0.peg.654 and 0000000.0.peg.655 and 0000000.0.peg.656 and 0000000.0.peg.657 and 0000000.0.peg.658 and 0000000.0.peg.659 and 0000000.0.peg.660 and 0000000.0.peg.661 and 0000000.0.peg.662 and 0000000.0.peg.663 and 0000000.0.peg.664 and 0000000.0.peg.665 and 0000000.0.peg.666 and 0000000.0.peg.667 and 0000000.0.peg.668 and 0000000.0.peg.669 and 0000000.0.peg.670 and 0000000.0.peg.672 and 0000000.0.peg.673 and 0000000.0.peg.678 and 0000000.0.peg.679 and 0000000.0.peg.680 and 0000000.0.peg.687 and 0000000.0.peg.693 and 0000000.0.peg.712 and 0000000.0.peg.787 and 0000000.0.peg.880) or (0000000.0.peg.1326 and 0000000.0.peg.1349 and 0000000.0.peg.1356 and 0000000.0.peg.1362 and 0000000.0.peg.1363 and 0000000.0.peg.1364 and 0000000.0.peg.1454 and 0000000.0.peg.1637 and 0000000.0.peg.1639 and 0000000.0.peg.1640 and 0000000.0.peg.2090 and 0000000.0.peg.2168 and 0000000.0.peg.2385 and 0000000.0.peg.2473 and 0000000.0.peg.2675 and 0000000.0.peg.2676 and 0000000.0.peg.2677 and 0000000.0.peg.270 and 0000000.0.peg.2720 and 0000000.0.peg.2980 and 0000000.0.peg.308 and 0000000.0.peg.3279 and 0000000.0.peg.357 and 0000000.0.peg.358 and 0000000.0.peg.369 and 0000000.0.peg.3696 and 0000000.0.peg.3764 and 0000000.0.peg.3789 and 0000000.0.peg.3818 and 0000000.0.peg.3911 and 0000000.0.peg.4082 and 0000000.0.peg.4345 and 0000000.0.peg.4346 and 0000000.0.peg.4347 and 0000000.0.peg.4398 and 0000000.0.peg.4636 and 0000000.0.peg.540 and 0000000.0.peg.641 and 0000000.0.peg.643 and 0000000.0.peg.644 and 0000000.0.peg.645 and 0000000.0.peg.646 and 0000000.0.peg.650 and 0000000.0.peg.651 and 0000000.0.peg.652 and 0000000.0.peg.653 and 0000000.0.peg.654 and 0000000.0.peg.655 and 0000000.0.peg.656 and 0000000.0.peg.657 and 0000000.0.peg.658 and 0000000.0.peg.659 and 0000000.0.peg.660 and 0000000.0.peg.661 and 0000000.0.peg.662 and 0000000.0.peg.663 and 0000000.0.peg.664 and 0000000.0.peg.665 and 0000000.0.peg.666 and 0000000.0.peg.667 and 0000000.0.peg.668 and 0000000.0.peg.669 and 0000000.0.peg.670 and 0000000.0.peg.672 and 0000000.0.peg.673 and 0000000.0.peg.678 and 0000000.0.peg.679 and 0000000.0.peg.680 and 0000000.0.peg.687 and 0000000.0.peg.693 and 0000000.0.peg.712 and 0000000.0.peg.787 and 0000000.0.peg.880) or (0000000.0.peg.1326 and 0000000.0.peg.1349 and 0000000.0.peg.1356 and 0000000.0.peg.1362 and 0000000.0.peg.1363 and 0000000.0.peg.1364 and 0000000.0.peg.1454 and 0000000.0.peg.1637 and 0000000.0.peg.1639 and 0000000.0.peg.1640 and 0000000.0.peg.2090 and 0000000.0.peg.2168 and 0000000.0.peg.2385 and 0000000.0.peg.2473 and 0000000.0.peg.2675 and 0000000.0.peg.2676 and 0000000.0.peg.2677 and 0000000.0.peg.270 and 0000000.0.peg.2720 and 0000000.0.peg.2980 and 0000000.0.peg.308 and 0000000.0.peg.3279 and 0000000.0.peg.357 and 0000000.0.peg.358 and 0000000.0.peg.369 and 0000000.0.peg.3696 and 0000000.0.peg.3764 and 0000000.0.peg.3789 and 0000000.0.peg.3911 and 0000000.0.peg.4082 and 0000000.0.peg.4345 and 0000000.0.peg.4346 and 0000000.0.peg.4347 and 0000000.0.peg.4398 and 0000000.0.peg.4636 and 0000000.0.peg.4664 and 0000000.0.peg.540 and 0000000.0.peg.641 and 0000000.0.peg.643 and 0000000.0.peg.644 and 0000000.0.peg.645 and 0000000.0.peg.646 and 0000000.0.peg.650 and 0000000.0.peg.651 and 0000000.0.peg.652 and 0000000.0.peg.653 and 0000000.0.peg.654 and 0000000.0.peg.655 and 0000000.0.peg.656 and 0000000.0.peg.657 and 0000000.0.peg.658 and 0000000.0.peg.659 and 0000000.0.peg.660 and 0000000.0.peg.661 and 0000000.0.peg.662 and 0000000.0.peg.663 and 0000000.0.peg.664 and 0000000.0.peg.665 and 0000000.0.peg.666 and 0000000.0.peg.667 and 0000000.0.peg.668 and 0000000.0.peg.669 and 0000000.0.peg.670 and 0000000.0.peg.672 and 0000000.0.peg.673 and 0000000.0.peg.678 and 0000000.0.peg.679 and 0000000.0.peg.680 and 0000000.0.peg.687 and 0000000.0.peg.693 and 0000000.0.peg.712 and 0000000.0.peg.787 and 0000000.0.peg.880)

4. RNA transcription
   -> RNA transcription  (cytosol)
   Genes: 0000000.0.peg.1928 and 0000000.0.peg.2109 and 0000000.0.peg.2470 and 0000000.0.peg.331 and 0000000.0.peg.642 and 0000000.0.peg.675 and 0000000.0.peg.677 and 0000000.0.peg.951

Boundary reactions, cytosol, leaves the system: 2-(Hydroxymethyl)phenol; 4-Hydroxy-benzyl alcohol; S-Adenosyl-4-methylthio-2-oxobutanoate; Adenosylcobalamin; Biotin; 5-Deoxyadenosine; KDO(2)-lipid IV(A) with laurate; Protoheme.

Boundary reactions, extracellular, leaves the system: 2-o-methylfucose (rare sugar in rhamnogalacturonan II); 2-O-methylxylose (rare sugar in rhamnogalacturonan II); 3-deoxy-d-lyxo-heptulosaric acid (rare sugar in rhamnogalacturonan II); Tyr-194 of apo-glycogenin protein (primer for glycogen synthesis); Aceric acid (3-C-carboxy-5-deoxy-l-xylose) (rare sugar in rhamnogalacturonan II); Dimer GalNAc-GlcA; Dimer GalNAc-IdoA; Dimer GalNAc-IdoA2S; D-Apiose (rare sugar in rhamnogalacturonan II); Arabinotriose; chondroitin sulfate A (GalNAc4S-GlcA) proteoglycan; Dimer GalNAc4S-GlcA; Not degradable product CSABCPASE_A/B, Gal4S-Gal-Xyl-L-Ser-protein; chondroitin sulfate B / dermatan sulfate (IdoA2S-GalNAc4S) proteoglycan; Dimer GalNAc4S-IdoA2S; chondroitin sulfate C (GalNAc6S-GlcA) proteoglycan; Dimer GalNAc6S-GlcA; Not degradable product CSABCPASE_C, Gal6S-Gal-Xyl-L-Ser-protein; Glucosamine 2,6-sulfate; glycogen, structure 2 (glycogenin-1,6-{7[1,4-Glc], 4[1,4-Glc]}); glycogen, structure 4 (glycogenin-1,6-{2[1,4-Glc], [1,4-Glc]}); glycogen, structure 5 (glycogenin-2[1,4-Glc]); hyaluronan; hyaluronan degradation product 1; hyaluronan biosynthesis, precursor 1; heparan sulfate proteoglycan; Product 1 HEPARL1_e, IdoA-GlcN2,6diS-GlcA-GlcN2,3,6triS; Product AS3TASE_HS2, GlcN2S-IdoA-GlcNAc-GlcA-Gal-Gal-Xyl-L-Ser (protein); Product GAM2STASE_HS3, GlcN-IdoA-GlcNAc-GlcA-Gal-Gal-Xyl-L-Ser (protein); Product GLCNACASE_HS2, GlcA-GlcNAc-IdoA-Gal-Gal-Xyl-L-Ser (protein); Product GLCAASE_HS, GlcNAc-IdoA-Gal-Gal-Xyl-L-Ser (protein); Product GLCNACASE_HS3, IdoA-Gal-Gal-Xyl-L-Ser (protein); Product IDOURASE_HS3, Gal-Gal-Xyl-L-Ser (protein); Product 2 HEPARL1_e, IdoA2S-GlcN2,6diS-IdoA2S-GlcNAc3S-GlcA-Gal-Gal-Xyl-L-Ser (protein); Product IDOURASE_HS1, GlcN2,6diS-GlcA-GlcN2,3,6triS; Product AS6TASE_HS1, GlcN2S-GlcA-GlcN2,3diS; Product AS3TASE_HS1, GlcN2S-GlcA-GlcN2S; Product GAM2STASE_HS2, GlcN-GlcA-GlcN; Product IS2TASE_HS1, IdoA-GlcN2,6diS-IdoA-GlcNAc3S-GlcA-Gal-Gal-Xyl-L-Ser (protein); Product IDOURASE_HS2, GlcN2,6diS-IdoA-GlcNAc3S-GlcA-Gal-Gal-Xyl-L-Ser (protein); Product AS6TASE_HS2, GlcN2S-IdoA-GlcNAc3S-GlcA-Gal-Gal-Xyl-L-Ser (protein); Undegradable product GALASE_HS, Xyl-L-Ser (protein); L-iduronate; Isocaproate; Isovalerate, 3-Methylbutanoate; Kestose (2 fru, 1 glc inulin-type fructo-oligosaccharide); Kestotetraose (3 fru, 1 glc inulin-type fructo-oligosaccharide); Alpha-mannan, yeast, has a MW of about 25000 (PMID: 5461381), equals ~ 140 mannose units. ID according to iMM904; Lead; Pectic galactan (potato), gal: arab-L: rmn: galur = 78: 9: 4: 9 (www.megazyme.com). Assumed to consist of 100 sugars per macromo... <Preview truncated at 128 characters>.

Boundary reactions, extracellular, both ways: Wine rhamnogalacturonan II, MW ~ 5-10 kDa, 37% galur, 16% rmn, 3% fuc-L, 11% arab-L, 6% gal, 5% glcur, 4% 2omfuc, 3% 2omxyl, 6% ... <Preview truncated at 128 characters>.

Boundary reactions, cytosol, both ways: Sulfur.

Genes: 0000000.0.peg.105, 0000000.0.peg.120, 0000000.0.peg.1230, 0000000.0.peg.1416, 0000000.0.peg.2091, 0000000.0.peg.2221, 0000000.0.peg.2615, 0000000.0.peg.2695, 0000000.0.peg.2857, 0000000.0.peg.3113, 0000000.0.peg.327, 0000000.0.peg.3310, 0000000.0.peg.332, 0000000.0.peg.340, 0000000.0.peg.3603, 0000000.0.peg.3708, 0000000.0.peg.4052, 0000000.0.peg.697, 0000000.0.peg.784, 0000000.0.peg.1087, 0000000.0.peg.1349, 0000000.0.peg.1356, 0000000.0.peg.1362, 0000000.0.peg.1363, 0000000.0.peg.1364, 0000000.0.peg.1454, 0000000.0.peg.1637, 0000000.0.peg.1639, 0000000.0.peg.1640, 0000000.0.peg.2090, 0000000.0.peg.2168, 0000000.0.peg.2385, 0000000.0.peg.2473, 0000000.0.peg.2675, 0000000.0.peg.2676, 0000000.0.peg.2677, 0000000.0.peg.270, 0000000.0.peg.2720, 0000000.0.peg.28, 0000000.0.peg.2980, 0000000.0.peg.308, 0000000.0.peg.3279, 0000000.0.peg.357, 0000000.0.peg.358, 0000000.0.peg.369, 0000000.0.peg.3696, 0000000.0.peg.3764, 0000000.0.peg.3789, 0000000.0.peg.3911, 0000000.0.peg.4082, 0000000.0.peg.4345, 0000000.0.peg.4346, 0000000.0.peg.4347, 0000000.0.peg.4398, 0000000.0.peg.4636, 0000000.0.peg.540, 0000000.0.peg.641, 0000000.0.peg.643, 0000000.0.peg.644, 0000000.0.peg.645, 0000000.0.peg.646, 0000000.0.peg.650, 0000000.0.peg.651, 0000000.0.peg.652, 0000000.0.peg.653, 0000000.0.peg.654, 0000000.0.peg.655, 0000000.0.peg.656, 0000000.0.peg.657, 0000000.0.peg.658, 0000000.0.peg.659, 0000000.0.peg.660, 0000000.0.peg.661, 0000000.0.peg.662, 0000000.0.peg.663, 0000000.0.peg.664, 0000000.0.peg.665, 0000000.0.peg.666, 0000000.0.peg.667, 0000000.0.peg.668, 0000000.0.peg.669, 0000000.0.peg.670, 0000000.0.peg.672, 0000000.0.peg.673, 0000000.0.peg.678, 0000000.0.peg.679, 0000000.0.peg.680, 0000000.0.peg.687, 0000000.0.peg.693, 0000000.0.peg.712, 0000000.0.peg.787, 0000000.0.peg.880, 0000000.0.peg.3818, 0000000.0.peg.4664, 0000000.0.peg.1326, 0000000.0.peg.1928, 0000000.0.peg.2109, 0000000.0.peg.2470, 0000000.0.peg.331, 0000000.0.peg.642, 0000000.0.peg.675, 0000000.0.peg.677, 0000000.0.peg.951

Subsystem: Exchange/demand reaction